A KEGG organism pathway
Organism: Staphylococcus aureus subsp. aureus 55/2053 (Prokaryotes > Bacteria > Bacilli > Staphylococcus)
Derived from the reference map by orthology, which does not show that the pathway is active here.

Reaction sequence 1:
(1) UDP-N-acetyl-alpha-D-glucosamine => UDP-2-acetamido-2,6-dideoxy-beta-L-arabino-hexos-4-ulose. UDP-N-acetyl-alpha-D-glucosamine <=> UDP-2-acetamido-2,6-dideoxy-beta-L-arabino-hexos-4-ulose + H2O (R09697, EC 4.2.1.115). Catalysed by UDP-N-acetylglucosamine 4,6-dehydratase: SAAG_00636.
(2) UDP-2-acetamido-2,6-dideoxy-beta-L-arabino-hexos-4-ulose <=> UDP-2-acetamido-2,6-dideoxy-beta-L-lyxo-4-hexulose (R12553, EC 1.1.1.367). Catalysed by UDP-2-acetamido-2,6-beta-L-arabino-hexul-4-ose reductase: SAAG_00637.
(3) UDP-2-acetamido-2,6-dideoxy-beta-L-lyxo-4-hexulose => UDP-2-acetamido-2,6-dideoxy-beta-L-talose. UDP-2-acetamido-2,6-dideoxy-beta-L-lyxo-4-hexulose + NADPH + H+ <=> UDP-2-acetamido-2,6-dideoxy-beta-L-talose + NADP+ (R12552, EC 1.1.1.367). Catalysed by UDP-2-acetamido-2,6-beta-L-arabino-hexul-4-ose reductase: SAAG_00637.
(4) UDP-2-acetamido-2,6-dideoxy-beta-L-talose <=> UDP-N-acetyl-beta-L-fucosamine (R10676, EC 5.1.3.28). Catalysed by UDP-N-acetyl-L-fucosamine synthase: SAAG_00638.

Reaction sequence 2:
(1) alpha-D-Glucose => alpha-D-Glucose 6-phosphate. ATP + alpha-D-Glucose <=> ADP + alpha-D-Glucose 6-phosphate (R01786, EC 2.7.1.2). Catalysed by glucokinase: SAAG_01461.
(2) alpha-D-Glucose 6-phosphate => D-Glucose 1-phosphate. D-Glucose 1-phosphate <=> alpha-D-Glucose 6-phosphate (R00959, EC 5.4.2.2). Catalysed by phosphoglucomutase: SAAG_00314.
(3) D-Glucose 1-phosphate => UDP-glucose. UTP + D-Glucose 1-phosphate <=> Diphosphate + UDP-glucose (R00289, EC 2.7.7.9). Catalysed by UTP--glucose-1-phosphate uridylyltransferase: SAAG_00317.

Reaction sequence 3:
(1) UDP-N-acetyl-alpha-D-glucosamine <=> UDP-N-acetyl-D-mannosamine (R00420, EC 5.1.3.14). Catalysed by UDP-N-acetylglucosamine 2-epimerase (non-hydrolysing): SAAG_00647, SAAG_02324.
(2) UDP-N-acetyl-D-mannosamine => UDP-N-acetyl-D-mannosaminouronate. UDP-N-acetyl-D-mannosamine + 2 NAD+ + H2O <=> UDP-N-acetyl-D-mannosaminouronate + 2 NADH + 2 H+ (R03317, EC 1.1.1.336). Catalysed by UDP-N-acetyl-D-mannosaminuronic acid dehydrogenase: SAAG_00646.

Reaction sequence 4 (genes listed for only part of it):
(1) D-Fructose 6-phosphate => D-Glucosamine 6-phosphate. L-Glutamine + D-Fructose 6-phosphate <=> L-Glutamate + D-Glucosamine 6-phosphate (R00768, EC 2.6.1.16). Catalysed by glutamine---fructose-6-phosphate transaminase (isomerizing): SAAG_02367.
(2) D-Glucosamine 6-phosphate => alpha-D-Glucosamine 1-phosphate. alpha-D-Glucosamine 1-phosphate <=> D-Glucosamine 6-phosphate (R02060, EC 5.4.2.10). Catalysed by phosphoglucosamine mutase: SAAG_02375.
(3) alpha-D-Glucosamine 1-phosphate => N-Acetyl-alpha-D-glucosamine 1-phosphate. Reaction R05332. No gene is listed for this step.
(4) N-Acetyl-alpha-D-glucosamine 1-phosphate => UDP-N-acetyl-alpha-D-glucosamine. Reaction R00416. No gene is listed for this step.
(5) UDP-N-acetyl-alpha-D-glucosamine => UDP-N-acetyl-3-(1-carboxyvinyl)-D-glucosamine. Phosphoenolpyruvate + UDP-N-acetyl-alpha-D-glucosamine <=> UDP-N-acetyl-3-(1-carboxyvinyl)-D-glucosamine + Orthophosphate (R00660, EC 2.5.1.7). Catalysed by UDP-N-acetylglucosamine 1-carboxyvinyltransferase: SAAG_02313, SAAG_02338.
(6) UDP-N-acetyl-3-(1-carboxyvinyl)-D-glucosamine => UDP-N-acetylmuramate. UDP-N-acetylmuramate + NAD+ <=> UDP-N-acetyl-3-(1-carboxyvinyl)-D-glucosamine + NADH + H+ (R03191, EC 1.3.1.98). Catalysed by UDP-N-acetylmuramate dehydrogenase: SAAG_01162. Alternatively: UDP-N-acetylmuramate + NADP+ <=> UDP-N-acetyl-3-(1-carboxyvinyl)-D-glucosamine + NADPH + H+ (R03192, EC 1.3.1.98). Catalysed by UDP-N-acetylmuramate dehydrogenase: SAAG_01162.

Further reactions:
UDP-N-acetyl-alpha-D-glucosamine => UDP-2-acetamido-4-dehydro-2,6-dideoxyglucose. UDP-N-acetyl-alpha-D-glucosamine <=> UDP-2-acetamido-4-dehydro-2,6-dideoxyglucose + H2O (R10266, EC 4.2.1.135). Catalysed by UDP-N-acetylglucosamine 4,6-dehydratase: SAAG_00635.
D-Fructose 6-phosphate <=> D-Mannose 6-phosphate. D-Mannose 6-phosphate <=> D-Fructose 6-phosphate (R00772, EC 5.3.1.8). Catalysed by mannose-6-phosphate isomerase: SAAG_00464, SAAG_02357.
UDP-glucose <=> UDP-alpha-D-galactose (R00291, EC 5.1.3.2). Catalysed by UDP-glucose 4-epimerase: SAAG_00611.
alpha-D-Glucose 6-phosphate <=> D-Fructose 6-phosphate (R13199, EC 5.3.1.9). Catalysed by glucose-6-phosphate isomerase: SAAG_01315.
D-Fructose => D-Fructose 6-phosphate. ATP + D-Fructose <=> ADP + D-Fructose 6-phosphate (R00760, EC 2.7.1.4). Catalysed by fructokinase: SAAG_02539.

This pathway is Biosynthesis of nucleotide sugars - Staphylococcus aureus subsp. aureus 55/2053.
KEGG pathway saua01250
Class: Pathway map

Modules complete in this genome:
UDP-Glc biosynthesis, Glc => UDP-Glc (M00549)
UDP-L-FucNAc biosynthesis, UDP-GlcNAc => UDP-L-FucNAc (M00923)
UDP-ManNAcA biosynthesis, UDP-GlcNAc => UDP-ManNAcA (M01014)
